pyruvate fermentation to butanol I in an organism that the file does not name
Subsystem of halo_metacyc_kegg (Halo-GEM), a genome-scale metabolic model of an organism that the file does not name. It holds 4 reactions and 6 genes.

1. butanal reductase;butanol dehydrogenase;butanal reducatase, EC 1.1.1.2
   butan-1-ol + NADP+ ⇌ 1-butanal + NADPH + H+  (system)
   Genes: TD01GL000777

2. acetyl-CoA C-acetyltransferase;acetyl-CoA acetyltransferase;acetoacetyl-CoA beta-ketothiolase;acetoacetyl-CoA thiolase, EC 2.3.1.16, 2.3.1.9
   2 acetyl-CoA ⇌ acetoacetyl-CoA + CoA  (system)
   Genes: TD01GL000367 or TD01GL001300 or TD01GL001318

3. (S)-3-hydroxybutanoyl-CoA dehydrogeanse;(S)-3-hydroxybutyryl-CoA dehydrogenase;hydroxybutyryl-coA dehydrogenase, EC 1.1.1.35
   NAD+ + (S)-3-hydroxybutanoyl-CoA ⇌ acetoacetyl-CoA + NADH + H+  (system)
   Genes: TD01GL000991

4. (S)-3-hydroxybutanoyl-CoA hydro-lyase (crotonoyl-CoA-forming);crotonase;crotonyl-CoA hydratase;(S)-3-hydroxybutanoyl-CoA hydratase;3-hydroxybutyryl-CoA dehydratase, EC 4.2.1.150
   (S)-3-hydroxybutanoyl-CoA ⇌ crotonyl-CoA + H2O  (system)
   Genes: TD01GL000992